Cholesterol metabolism in Homo sapiens
Subsystem of MCF7model_modified (SysBioChalmers/EnzymeConstrained_humanModels), a genome-scale metabolic model of Homo sapiens. It holds 8 reactions and 9 genes.

1. HMR_1437, EC 2.3.3.10
   acetoacetyl-CoA + acetyl-CoA + H2O → CoA + HMG-CoA  (cytosol)
   Genes: HMGCS1

2. HMR_1451, EC 4.1.1.33
   (R)-5-diphosphomevalonate + ATP → ADP + CO2 + isopentenyl-pPP + Pi  (cytosol)
   Genes: MVD

3. HMR_1457, EC 2.5.1.1, 2.5.1.10, 2.5.1.29
   dimethylallyl-PP + isopentenyl-pPP → geranyl-PP + PPi  (cytosol)
   Genes: GGPS1 or FDPS

4. HMR_1460, EC 2.5.1.1, 2.5.1.10, 2.5.1.29
   geranyl-PP + isopentenyl-pPP → farnesyl-PP + PPi  (cytosol)
   Genes: GGPS1 or FDPS

5. HMR_1570, EC 1.3.1.72
   H+ + NADPH + zymosterol → cholestenol + NADP+  (cytosol)
   Genes: DHCR24

6. HMR_1577, EC 4.1.3.4
   HMG-CoA → acetoacetate + acetyl-CoA  (mitochondria)
   Genes: HMGCL or HMGCLL1

7. HMR_1576, EC 6.2.1.16
   acetoacetate + ATP + CoA → acetoacetyl-CoA + AMP + PPi  (mitochondria)
   Genes: AACS

8. HMR_3105, EC 2.3.1.9
   acetoacetyl-CoA + CoA ⇌ 2 acetyl-CoA  (peroxisome)
   Genes: ACAT2